Reactions with no subsystem in an organism or community that the file does not name
Subsystem of PneurophiliaMK1 (maureencarey/paradigm), a genome-scale metabolic model of an organism or community that the file does not name. It holds 12 reactions and 1 gene.

1. Glutaredoxin reductase (GRXR), EC 1.8.4.2
   Glutaredoxin (oxidized) + 2 Reduced glutathione -> Glutaredoxin (reduced) + Oxidized glutathione  (cytoplasm)
   Genes: M153_887000939-t31_1-p1

2. generic_biomass
   0.1364 L-Alanine [cytoplasm] + 0.1349 L-Arginine [cytoplasm] + 0.6245 L-Asparagine [cytoplasm] + 0.2994 L-Aspartate [cytoplasm] + 60.01 ATP [cytoplasm] + 0.0674 L-Cysteine [cytoplasm] + 0.1353 L-Glutamine [cytoplasm] + 0.3505 L-Glutamate [cytoplasm] + 0.1827 Glycine [cytoplasm] + 0.1063 L-Histidine [cytoplasm] + 0.3566 L-Isoleucine [cytoplasm] + 0.3405 L-Leucine [cytoplasm] + 0.5124 L-Lysine [cytoplasm] + 0.1019 L-Methionine [cytoplasm] + 0.1823 L-Phenylalanine [cytoplasm] + 0.1085 L-Proline [cytoplasm] + 0.3055 L-Serine [cytoplasm] + 0.2045 L-Threonine [cytoplasm] + 0.02095 L-Tryptophan [cytoplasm] + 0.1379 L-Tyrosine [cytoplasm] + 0.203 L-Valine [cytoplasm] -> 59.81 ADP [cytoplasm] + biomass [cytosol] + 59.81 H+ [cytoplasm] + 59.806 Phosphate [cytoplasm]

3. protein aggregate reaction for biomass (protein_bm)
   0.1364 L-Alanyl-tRNA(Ala) [cytoplasm] + 0.1349 L-Arginyl-tRNA(Arg) [cytoplasm] + 0.6245 L-Asparaginyl-tRNA(Asn) [cytoplasm] + 0.2994 L-Aspartyl-tRNA(Asp) [cytoplasm] + 0.0674 L-Cysteinyl-tRNA(Cys) [cytoplasm] + 0.1 N Formylmethionyl tRNA [cytosol] + 0.1353 L-Glutaminyl-tRNA(Gln) [cytoplasm] + 0.3505 L-Glutamyl-tRNA(Glu) [cytoplasm] + 0.1827 Glycyl-tRNA(Gly) [cytoplasm] + 0.1063 L-Histidyl-tRNA(His) [cytoplasm] + 0.3566 L-Isoleucyl-tRNA(Ile) [cytoplasm] + 0.3405 L-Leucyl-tRNA(Leu) [cytoplasm] + 0.5124 L-Lysine-tRNA (Lys) [cytoplasm] + 0.1019 L-Methionyl-tRNA (Met) [cytoplasm] + 0.1823 L-Phenylalanyl-tRNA(Phe) [cytoplasm] + 0.1085 L-Prolyl-tRNA(Pro) [cytoplasm] + 0.3055 L-Seryl-tRNA(Ser) [cytoplasm] + 0.2045 L-Threonyl-tRNA(Thr) [cytoplasm] + 0.02095 L-Tryptophanyl-tRNA(Trp) [cytoplasm] + 0.1379 L-Tyrosyl-tRNA(Tyr) [cytoplasm] + 0.203 L-Valyl-tRNA(Val) [cytoplasm] -> protein [cytosol]

4. dgl_prod5
   1 2 Diacyl sn glycerol dihexadecanoyl n C160 -> diacyl - phosphatidylglycerol (total)  (cytosol)

5. lipid aggregate reaction for biomass (lipid_bm)
   diacyl - phosphatidylglycerol (total) -> lipid  (cytosol)

6. dgl_prod2
   1 2 Diacyl sn glycerol didodecanoyl n C120 -> diacyl - phosphatidylglycerol (total)  (cytosol)

7. dgl_prod8
   1 2 Diacyl sn glycerol dioctadec 11 enoyl n C181 -> diacyl - phosphatidylglycerol (total)  (cytosol)

8. dgl_prod3
   1 2 Diacyl sn glycerol ditetradecanoyl n C140 -> diacyl - phosphatidylglycerol (total)  (cytosol)

9. dgl_prod6
   1 2 Diacyl sn glycerol dihexadec 9 enoyl n C161 -> diacyl - phosphatidylglycerol (total)  (cytosol)

10. dgl_prod4
   1 2 Diacyl sn glycerol ditetradec 7 enoyl n C141 -> diacyl - phosphatidylglycerol (total)  (cytosol)

11. dgl_prod7
   1 2 Diacyl sn glycerol dioctadecanoyl n C180 -> diacyl - phosphatidylglycerol (total)  (cytosol)

12. dgl_prod1
   diacylglycerols (total) -> diacyl - phosphatidylglycerol (total)  (cytosol)